A KEGG organism pathway
Organism: Stegodyphus dumicola (Eukaryotes > Animals > other Arthropods > Chelicerates) (part 8 of 10)
The steps and any description are KEGG's general ones. This genome's genes are matched to them by orthology.

Further reactions:
* 1-Alkyl-2-acylglycerol <=> 1-Alkyl-2-acylglycerophosphoethanolamine. CDP-ethanolamine + 1-Alkyl-2-acylglycerol <=> CMP + 1-Alkyl-2-acylglycerophosphoethanolamine (R06364, EC 2.7.8.1). Catalysed by ethanolaminephosphotransferase: 118188557, 118195777; choline/ethanolamine phosphotransferase: bbc, 118202313.
* sn-Glycerol 3-phosphate <=> Glycerone phosphate. sn-Glycerol 3-phosphate + NAD+ <=> Glycerone phosphate + NADH + H+ (R00842, EC 1.1.1.8). Catalysed by glycerol-3-phosphate dehydrogenase (NAD+): Gpdh1 (118202018).
* sn-Glycerol 3-phosphate <=> Glycerol. ATP + Glycerol <=> ADP + sn-Glycerol 3-phosphate (R00847, EC 2.7.1.30). Catalysed by glycerol kinase: 118187670, 118197182.
* sn-Glycerol 3-phosphate <=> Glycerone phosphate. sn-Glycerol 3-phosphate + FAD <=> Glycerone phosphate + FADH2 (R00848, EC 1.1.5.3). Catalysed by glycerol-3-phosphate dehydrogenase: Gpo1 (118202726).
* Acylglycerone phosphate <=> O-Alkylglycerone phosphate. Acylglycerone phosphate + Long-chain alcohol <=> O-Alkylglycerone phosphate + Long-chain acid anion (R04311, EC 2.5.1.26). Catalysed by alkyldihydroxyacetonephosphate synthase: 118189051.
* 1-Alkyl-2-acetyl-sn-glycerol <=> 2-Acetyl-1-alkyl-sn-glycero-3-phosphocholine. CDP-choline + 1-Alkyl-2-acetyl-sn-glycerol <=> CMP + 2-Acetyl-1-alkyl-sn-glycero-3-phosphocholine (R04321, EC 2.7.8.2). Catalysed by choline/ethanolamine phosphotransferase: bbc, 118202313.
* 2-Acetyl-1-alkyl-sn-glycero-3-phosphocholine <=> 1-Organyl-2-lyso-sn-glycero-3-phosphocholine. Acetyl-CoA + 1-Organyl-2-lyso-sn-glycero-3-phosphocholine <=> CoA + 2-Acetyl-1-alkyl-sn-glycero-3-phosphocholine (R03437, EC 2.3.1.67). Catalysed by lysophosphatidylcholine acyltransferase / lyso-PAF acetyltransferase: LPCAT (118202036).
* 1-Organyl-2-lyso-sn-glycero-3-phosphocholine <=> 1-Radyl-2-acyl-sn-glycero-3-phosphocholine. Acyl-CoA + 1-Organyl-2-lyso-sn-glycero-3-phosphocholine <=> CoA + 1-Radyl-2-acyl-sn-glycero-3-phosphocholine (R03438, EC 2.3.1.23). Catalysed by lysophosphatidylcholine acyltransferase / lyso-PAF acetyltransferase: LPCAT.
* 1-Organyl-2-lyso-sn-glycero-3-phosphocholine <=> 1-Radyl-2-acyl-sn-glycero-3-phosphocholine. 1-Radyl-2-acyl-sn-glycero-3-phosphocholine + H2O <=> 1-Organyl-2-lyso-sn-glycero-3-phosphocholine + Carboxylate (R07387, EC 3.1.1.4). Catalysed by secretory phospholipase A2: LOC118180694, LOC118184606, LOC118187540, LOC118195049, LOC118195051, LOC118195055, LOC118195056, LOC118195058, LOC118195082, LOC118197805, LOC118199112, LOC118201019, LOC118205685; cytosolic phospholipase A2: LOC118194069; calcium-independent phospholipase A2: iPLA2-VIA.
* 2-Acetyl-1-alkyl-sn-glycero-3-phosphocholine <=> 1-Organyl-2-lyso-sn-glycero-3-phosphocholine. 2-Acetyl-1-alkyl-sn-glycero-3-phosphocholine + H2O <=> 1-Organyl-2-lyso-sn-glycero-3-phosphocholine + Acetate (R04452, EC 3.1.1.47). Catalysed by platelet-activating factor acetylhydrolase: 118179357, 118193249; platelet-activating factor acetylhydrolase IB subunit alpha: Lis-1 (118201292); platelet-activating factor acetylhydrolase IB subunit beta/gamma: 118185344.
* 1,2-Diacyl-sn-glycerol <=> Phosphatidate. ATP + 1,2-Diacyl-sn-glycerol <=> ADP + Phosphatidate (R02240, EC 2.7.1.107). Catalysed by diacylglycerol kinase (ATP): Dgk (118186214), 118193352, Dgkepsilon (118197583), 118203668.
* N-Acetyl-D-glucosamine 6-phosphate <=> D-Glucosamine 6-phosphate. N-Acetyl-D-glucosamine 6-phosphate + H2O <=> D-Glucosamine 6-phosphate + Acetate (R02059, EC 3.5.1.25). Catalysed by N-acetylglucosamine-6-phosphate deacetylase: 118187440.
* cis-4-Hydroxy-D-proline <=> 1-Pyrroline-4-hydroxy-2-carboxylate. cis-4-Hydroxy-D-proline + Oxygen <=> 1-Pyrroline-4-hydroxy-2-carboxylate + Hydrogen peroxide (R04221, EC 1.4.3.3). Catalysed by D-amino-acid oxidase: Daao2.
* 3-(Methylthio)propanoate <=> 1,2-Dihydroxy-5-(methylthio)pent-1-en-3-one. 1,2-Dihydroxy-5-(methylthio)pent-1-en-3-one + Oxygen <=> 3-(Methylthio)propanoate + Formate + CO (R07363, EC 1.13.11.53). Catalysed by 1,2-dihydroxy-3-keto-5-methylthiopentene dioxygenase: Adi1.
* Phytic acid <=> 1-Diphosinositol pentakisphosphate. ATP + Phytic acid <=> ADP + 1-Diphosinositol pentakisphosphate (R05799, EC 2.7.4.24). Catalysed by inositol-hexakisphosphate/diphosphoinositol-pentakisphosphate 1-kinase: 118190277.
* 1-Diphosinositol pentakisphosphate <=> 1D-myo-Inositol 1,5-bis(diphosphate) 2,3,4,6-tetrakisphosphate. ATP + 1-Diphosinositol pentakisphosphate <=> ADP + 1D-myo-Inositol 1,5-bis(diphosphate) 2,3,4,6-tetrakisphosphate (R10548, EC 2.7.4.21). Catalysed by inositol-hexakisphosphate 5-kinase: 118192994, 118203219.
* Phytic acid <=> 5-PP-InsP5. ATP + Phytic acid <=> ADP + 5-PP-InsP5 (R09087, EC 2.7.4.21). Catalysed by inositol-hexakisphosphate 5-kinase: 118192994, 118203219.
* 5-PP-InsP5 <=> 1D-myo-Inositol 1,5-bis(diphosphate) 2,3,4,6-tetrakisphosphate. ATP + 5-PP-InsP5 <=> ADP + 1D-myo-Inositol 1,5-bis(diphosphate) 2,3,4,6-tetrakisphosphate (R08964, EC 2.7.4.24). Catalysed by inositol-hexakisphosphate/diphosphoinositol-pentakisphosphate 1-kinase: 118190277.
* 1-Acylglycerol <=> 1-Acyl-sn-glycerol 3-phosphate. ATP + 1-Acylglycerol <=> ADP + 1-Acyl-sn-glycerol 3-phosphate (R02757, EC 2.7.1.94). Catalysed by acylglycerol kinase: Mulk (118180571).
* 1-Acylglycerol <=> 1,2-Diacyl-sn-glycerol. Acyl-CoA + 1-Acylglycerol <=> CoA + 1,2-Diacyl-sn-glycerol (R03755, EC 2.3.1.22). Catalysed by 2-acylglycerol O-acyltransferase 2: 118198658.
* 1-Acylglycerol <=> 1,2-Diacyl-sn-glycerol. 2,3-Dehydroacyl-CoA + 1-Acylglycerol <=> CoA + 1,2-Diacyl-sn-glycerol (R03756, EC 2.3.1.22). Catalysed by 2-acylglycerol O-acyltransferase 2: 118198658.
* Globotriaosylceramide <=> Globoside. H2O + Globoside <=> N-Acetyl-D-galactosamine + Globotriaosylceramide (R05963, EC 3.2.1.52). Catalysed by hexosaminidase: 118196066, 118199009.
* Globoside <=> Galactosylgloboside. UDP-D-galactose + Globoside <=> UDP + Galactosylgloboside (R05964, EC 2.4.1.-). Catalysed by beta-1,3-galactosyltransferase 5: 118181042.
* Globoside <=> IV4-alpha-Gal-Gb4Cer. UDP-D-galactose + Globoside <=> UDP + IV4-alpha-Gal-Gb4Cer (R11376, EC 2.4.1.228). Catalysed by lactosylceramide 4-alpha-galactosyltransferase: 118194672.
* NORint <=> NOR2 antigen. UDP-D-galactose + NORint <=> UDP + NOR2 antigen (R11377, EC 2.4.1.228). Catalysed by lactosylceramide 4-alpha-galactosyltransferase: 118194672.
* GM2 <=> GM1. GM1 + H2O <=> GM2 + D-Galactose (R06010, EC 3.2.1.23). Catalysed by beta-galactosidase: Ect3.
* GM3 <=> GM2. GM2 + H2O <=> GM3 + N-Acetyl-D-galactosamine (R06004, EC 3.2.1.52). Catalysed by hexosaminidase: 118196066, 118199009.
* Phosphatidylethanolamine <=> Phosphatidate. Phosphatidylethanolamine + H2O <=> Ethanolamine + Phosphatidate (R02051, EC 3.1.4.4). Catalysed by phospholipase D1/2: Pld, 118186668; phospholipase D3/4: LOC118185996.
* CDP-diacylglycerol <=> Phosphatidylglycerophosphate. CDP-diacylglycerol + sn-Glycerol 3-phosphate <=> CMP + Phosphatidylglycerophosphate (R01801, EC 2.7.8.5). Catalysed by CDP-diacylglycerol---glycerol-3-phosphate 3-phosphatidyltransferase: PGS1 (118191959).
* CDP-diacylglycerol + Phosphatidylglycerol <=> Cardiolipin. Phosphatidylglycerol + CDP-diacylglycerol <=> Cardiolipin + CMP (R02030, EC 2.7.8.41). Catalysed by cardiolipin synthase (CMP-forming): CLS (118190901).
* D-Glucose 6-phosphate <=> D-Glucose. ATP + D-Glucose <=> ADP + D-Glucose 6-phosphate (R00299, EC 2.7.1.1). Catalysed by hexokinase: 118184876, LOC118187063, LOC118192230, 118194403, LOC118200195, LOC118202776.
* D-Glucose 6-phosphate <=> D-Glucose. D-Glucose 6-phosphate + H2O <=> D-Glucose + Orthophosphate (R00303, EC 3.1.3.9). Catalysed by glucose-6-phosphatase: G6P.
* D-Glucose 6-phosphate <=> D-Fructose 6-phosphate (R00771, EC 5.3.1.9). Catalysed by glucose-6-phosphate isomerase: Pgi.
* D-Glucose 6-phosphate <=> 1D-myo-Inositol 3-phosphate (R07324, EC 5.5.1.4). Catalysed by myo-inositol-1-phosphate synthase: Inos (146995137).
* D-Ornithine <=> 5-Amino-2-oxopentanoic acid. D-Ornithine + H2O + Oxygen <=> 5-Amino-2-oxopentanoic acid + Ammonia + Hydrogen peroxide (R02457, EC 1.4.3.3). Catalysed by D-amino-acid oxidase: Daao2.
* Lactosylceramide <=> Glucosylceramide. Lactosylceramide + H2O <=> Glucosylceramide + D-Galactose (R03355, EC 3.2.1.23). Catalysed by beta-galactosidase: Ect3.
* Lactosylceramide <=> Lactosylceramide sulfate. 3'-Phosphoadenylyl sulfate + Lactosylceramide <=> Adenosine 3',5'-bisphosphate + Lactosylceramide sulfate (R12960, EC 2.8.2.11). Catalysed by galactosylceramide sulfotransferase: LOC118185280.
* Lactosylceramide sulfate <=> Gangliotriaosylceramide-II3 sulfate. Gangliotriaosylceramide-II3 sulfate + H2O <=> Lactosylceramide sulfate + N-Acetyl-D-galactosamine (R12963, EC 3.2.1.52). Catalysed by hexosaminidase: 118196066, 118199009.
* Glutathione <=> Cys-Gly. Glutathione + H2O <=> Cys-Gly + L-Glutamate (R00494, EC 3.4.19.13). Catalysed by gamma-glutamyltranspeptidase / glutathione hydrolase: 118196057; gamma-glutamyltranspeptidase / glutathione hydrolase / leukotriene-C4 hydrolase: 118192045, 118192046, 118198992.
* Cys-Gly <=> Glycine + L-Cysteine. Cys-Gly + H2O <=> L-Cysteine + Glycine (R00899, EC 3.4.11.1, 3.4.11.2). Catalysed by leucyl aminopeptidase: Dip-B (118200920); aminopeptidase N: superdeath (118187596), LOC118198023 (118198023); cytosol aminopeptidase: 118188434, 118192321, 118197636.
* Glutathione <=> (5-L-Glutamyl)-L-amino acid. Glutathione + L-Amino acid <=> Cys-Gly + (5-L-Glutamyl)-L-amino acid (R01262, EC 2.3.2.2). Catalysed by gamma-glutamyltranspeptidase / glutathione hydrolase: 118196057; gamma-glutamyltranspeptidase / glutathione hydrolase / leukotriene-C4 hydrolase: 118192045, 118192046, 118198992.
* Glutathione <=> R-S-Glutathione. RX + Glutathione <=> Halide + R-S-Glutathione (R03522, EC 2.5.1.18). Catalysed by glutathione S-transferase: 118182819, 118185563, 118187024, 118187633, 118188738, 118190147, 118194855, 118200555, 118205230; prostaglandin-H2 D-isomerase / glutathione transferase: LOC118183747 (118183747), LOC118188883 (118188883); glutathione S-transferase kappa 1: LOC118187505 (118187505).
* R-S-Glutathione <=> R-S-Cysteinylglycine. R-S-Glutathione + H2O <=> R-S-Cysteinylglycine + L-Glutamate (R03916, EC 2.3.2.2). Catalysed by gamma-glutamyltranspeptidase / glutathione hydrolase: 118196057; gamma-glutamyltranspeptidase / glutathione hydrolase / leukotriene-C4 hydrolase: 118192045, 118192046, 118198992.
* R-S-Cysteinylglycine <=> S-Substituted L-cysteine. R-S-Cysteinylglycine + H2O <=> S-Substituted L-cysteine + Glycine (R04951, EC 3.4.11.1, 3.4.11.2). Catalysed by leucyl aminopeptidase: Dip-B; aminopeptidase N: superdeath, LOC118198023; cytosol aminopeptidase: 118188434, 118192321, 118197636.
* Glutathione disulfide <=> Glutathione. 2 Glutathione + NADP+ <=> Glutathione disulfide + NADPH + H+ (R00115, EC 1.8.1.7). Catalysed by glutathione reductase (NADPH): LOC118181289 (118181289).
* Glutathione <=> 5-Oxoproline + Cys-Gly. Glutathione <=> Cys-Gly + 5-Oxoproline (R11861, EC 4.3.2.7). Catalysed by glutathione-specific gamma-glutamylcyclotransferase: LOC118189936 (118189936).
* Glutathione disulfide <=> Glutathione. Hydrogen peroxide + 2 Glutathione <=> Glutathione disulfide + 2 H2O (R00274, EC 1.11.1.9). Catalysed by glutathione peroxidase: 118194394.
* Glutathione disulfide <=> Glutathione. Lipid hydroperoxide + 2 Glutathione <=> Lipid + Glutathione disulfide + 2 H2O (R03167, EC 1.11.1.12). Catalysed by phospholipid-hydroperoxide glutathione peroxidase: 118191819.
* Lc4Cer <=> IV2Fuc-Lc4Cer. GDP-L-fucose + Lc4Cer <=> GDP + IV2Fuc-Lc4Cer (R06156, EC 2.4.1.69). Catalysed by galactoside 2-L-fucosyltransferase 1/2: 118190819.
* (Gal)3 (Glc)1 (GlcNAc)1 (Cer)1 <=> Type IB glycolipid. GDP-L-fucose + G00038 <=> GDP + Type IB glycolipid (R06170, EC 2.4.1.69). Catalysed by galactoside 2-L-fucosyltransferase 1/2: 118190819.
* nLc5Cer <=> nLc6Cer. UDP-D-galactose + nLc5Cer <=> UDP + nLc6Cer (R06033, EC 2.4.1.-). Catalysed by beta-1,4-galactosyltransferase 3: 118198852, 118200168.
* IV3Gala-nLc4-Cer <=> Type II B antigen. GDP-L-fucose + IV3Gala-nLc4-Cer <=> GDP + Type II B antigen (R06027, EC 2.4.1.-). Catalysed by galactoside 2-L-fucosyltransferase 1/2: 118190819.
* Paragloboside <=> IV2Fuc-nLc4Cer. GDP-L-fucose + Paragloboside <=> GDP + IV2Fuc-nLc4Cer (R06024, EC 2.4.1.69). Catalysed by galactoside 2-L-fucosyltransferase 1/2: 118190819.
* Paragloboside <=> IV4Gala-nLc4-Cer. UDP-D-galactose + Paragloboside <=> UDP + IV4Gala-nLc4-Cer (R11375, EC 2.4.1.228). Catalysed by lactosylceramide 4-alpha-galactosyltransferase: 118194672.
* Dolichyl diphosphate <=> Dolichyl phosphate. Dolichyl diphosphate + H2O <=> Dolichyl phosphate + Orthophosphate (R01004, EC 3.6.1.43). Catalysed by dolichyldiphosphatase: LOC118196396 (118196396).
* Peptide <=> L-Proline. Peptide + H2O <=> L-Proline + Peptide (R00135, EC 3.4.11.5). Catalysed by cytosol aminopeptidase: 118188434, 118192321, 118197636.
* Pyridoxal <=> Pyridoxal phosphate. Pyridoxal phosphate + H2O <=> Pyridoxal + Orthophosphate (R00173, EC 3.1.3.74). Catalysed by pyridoxal phosphate phosphatase PHOSPHO2: 118187260.
* 4-Hydroxy-2-oxoglutarate <=> Glyoxylate. 4-Hydroxy-2-oxoglutarate <=> Pyruvate + Glyoxylate (R00470, EC 4.1.3.16). Catalysed by 4-hydroxy-2-oxoglutarate aldolase: 118202582.
* L-Asparagine <=> L-Aspartate. L-Asparagine + H2O <=> L-Aspartate + Ammonia (R00485, EC 3.5.1.1). Catalysed by L-asparaginase / beta-aspartyl-peptidase: 118199425.
* IDP <=> IMP. IDP + H2O <=> IMP + Orthophosphate (R00961, EC 3.6.1.6, 3.6.1.64). Catalysed by ectonucleoside triphosphate diphosphohydrolase 5/6: 118193348; soluble calcium-activated nucleotidase 1: 118202524; U8 snoRNA-decapping enzyme: 118201226.
* ITP <=> IMP. ITP + H2O <=> IMP + Diphosphate (R00720, EC 3.6.1.66). Catalysed by XTP/dITP diphosphohydrolase: 118185761.
* ITP <=> IDP. ATP + IDP <=> ADP + ITP (R00722, EC 2.7.4.6). Catalysed by nucleoside-diphosphate kinase: 118185227, awd, nmdyn-D7.
* Ethanol <=> Acetaldehyde. Ethanol + NADP+ <=> Acetaldehyde + NADPH + H+ (R00746, EC 1.1.1.2). Catalysed by alcohol dehydrogenase (NADP+): LOC118183790, LOC118193315.
* Ethanol <=> Acetaldehyde. Ethanol + NAD+ <=> Acetaldehyde + NADH + H+ (R00754, EC 1.1.1.1). Catalysed by S-(hydroxymethyl)glutathione dehydrogenase / alcohol dehydrogenase: 118199952, 118201706, Fdh.
* D-Sorbitol <=> D-Fructose. D-Sorbitol + NAD+ <=> D-Fructose + NADH + H+ (R00875, EC 1.1.1.14). Catalysed by L-iditol 2-dehydrogenase: 118187710, 118189921.
* Dolichyl phosphate D-mannose <=> GDP-mannose + Dolichyl phosphate. GDP-mannose + Dolichyl phosphate <=> GDP + Dolichyl phosphate D-mannose (R01009, EC 2.4.1.83). Catalysed by dolichol-phosphate mannosyltransferase: Dpm1 (118198529); dolichol-phosphate mannosyltransferase subunit 3: Dpm3 (118179784).
* D-Ribose <=> D-Ribose 5-phosphate. ATP + D-Ribose <=> ADP + D-Ribose 5-phosphate (R01051, EC 2.7.1.15). Catalysed by ribokinase: 118187722.
* ADP-ribose <=> D-Ribose 5-phosphate. ADP-ribose + H2O <=> AMP + D-Ribose 5-phosphate (R01054, EC 3.6.1.13, 3.6.1.53). Catalysed by manganese-dependent ADP-ribose/CDP-alcohol diphosphatase: 118188538; ADP-ribose diphosphatase / 8-oxo-dGDP phosphatase / ADP-D-ribose pyrophosphorylase: LOC118202731 (118202731); ADP-ribose diphosphatase: 118180809.
* Histamine <=> L-Histidine. L-Histidine <=> Histamine + CO2 (R01167, EC 4.1.1.22). Catalysed by histidine decarboxylase: Hdc (118180876).
* 2-Oxosuccinamate <=> Oxaloacetate. 2-Oxosuccinamate + H2O <=> Oxaloacetate + Ammonia (R00348, EC 3.5.1.3). Catalysed by omega-amidase: 118199921.
* Acyl-[acyl-carrier protein] <=> trans-2,3-Dehydroacyl-[acyl-carrier protein]. Acyl-[acyl-carrier protein] + NADP+ <=> trans-2,3-Dehydroacyl-[acyl-carrier protein] + NADPH + H+ (R01404, EC 1.3.1.-). Catalysed by fatty acid synthase, animal type: LOC118187786, LOC118187796, LOC118199791; mitochondrial enoyl-[acyl-carrier protein] reductase / trans-2-enoyl-CoA reductase: LOC118184697.
* D-Xylose <=> D-Xylonolactone. D-Xylose + NADP+ <=> D-Xylonolactone + NADPH + H+ (R01430, EC 1.1.1.179). Catalysed by dihydrodiol dehydrogenase / D-xylose 1-dehydrogenase (NADP): 118197191.
* D-Xylose <=> Xylitol. Xylitol + NADP+ <=> D-Xylose + NADPH + H+ (R01431, EC 1.1.1.21). Catalysed by aldehyde reductase: 118187337.
* Cob(I)alamin <=> Cobamide coenzyme. ATP + Cob(I)alamin <=> Triphosphate + Cobamide coenzyme (R01492, EC 2.5.1.17). Catalysed by cob(I)alamin adenosyltransferase: 118201528.
* Deoxycytidine <=> dCMP. dCMP + H2O <=> Deoxycytidine + Orthophosphate (R01664, EC 3.1.3.5, 3.1.3.89). Catalysed by 5'-nucleotidase: LOC118192306, LOC118193941, Nt5b; 5'-deoxynucleotidase: 118199569; 5'-nucleotidase: 118185606, 118191265, 118205111.
* Butanoic acid <=> Butanoyl-CoA. ATP + Butanoic acid + CoA <=> AMP + Diphosphate + Butanoyl-CoA (R01176, EC 6.2.1.2). Catalysed by medium-chain acyl-CoA synthetase: LOC118189641 (118189641).
* Pyridoxal <=> Pyridoxamine. Pyridoxamine + H2O + Oxygen <=> Pyridoxal + Ammonia + Hydrogen peroxide (R01710, EC 1.4.3.5). Catalysed by pyridoxamine 5'-phosphate oxidase: 118193119.
* Pyridoxal <=> Pyridoxine. Pyridoxine + Oxygen <=> Pyridoxal + Hydrogen peroxide (R01711, EC 1.4.3.5). Catalysed by pyridoxamine 5'-phosphate oxidase: 118193119.
* (R)-S-Lactoylglutathione <=> (R)-Lactate. (R)-S-Lactoylglutathione + H2O <=> Glutathione + (R)-Lactate (R01736, EC 3.1.2.6). Catalysed by hydroxyacylglutathione hydrolase: 118181393, tzn (118186087).
* D-Sorbitol <=> alpha-D-Glucose. D-Sorbitol + NADP+ <=> alpha-D-Glucose + NADPH + H+ (R01787, EC 1.1.1.21). Catalysed by aldehyde reductase: 118187337.
* Sedoheptulose <=> Sedoheptulose 7-phosphate. ATP + Sedoheptulose <=> ADP + Sedoheptulose 7-phosphate (R01844, EC 2.7.1.14). Catalysed by sedoheptulokinase: 118186529.
* D-Glucosamine <=> D-Glucosamine 6-phosphate. ATP + D-Glucosamine <=> ADP + D-Glucosamine 6-phosphate (R01961, EC 2.7.1.1). Catalysed by hexokinase: 118184876, LOC118187063, LOC118192230, 118194403, LOC118200195, LOC118202776.
* Imidazole-4-acetaldehyde <=> Imidazole-4-acetate. Imidazole-4-acetaldehyde + NAD+ + H2O <=> Imidazole-4-acetate + NADH + H+ (R04065, EC 1.2.1.3). Catalysed by aldehyde dehydrogenase (NAD+): Aldh, 118182038, 118182099, 118197567; aldehyde dehydrogenase family 9 member A1: LOC118198540; aldehyde dehydrogenase family 7 member A1: 118184817.
* N-Methylhistamine <=> Methylimidazole acetaldehyde. N-Methylhistamine + H2O + Oxygen <=> Methylimidazole acetaldehyde + Ammonia + Hydrogen peroxide (R04674, EC 1.4.3.4). Catalysed by monoamine oxidase: 118189357, 118192864.
* Methylimidazole acetaldehyde <=> Methylimidazoleacetic acid. Methylimidazole acetaldehyde + NAD+ + H2O <=> Methylimidazoleacetic acid + NADH + H+ (R04996, EC 1.2.1.5). Catalysed by aldehyde dehydrogenase (NAD(P)+): 118185852, 118192441.
* 5alpha-Pregnane-3,20-dione <=> Progesterone. 5alpha-Pregnane-3,20-dione + NADP+ <=> Progesterone + NADPH + H+ (R02208, EC 1.3.1.22). Catalysed by 3-oxo-5-alpha-steroid 4-dehydrogenase 3 / polyprenol reductase: 118186233.
* Arachidonate <=> Phosphatidylcholine. Phosphatidylcholine + H2O <=> 1-Acyl-sn-glycero-3-phosphocholine + Arachidonate (R01317, EC 3.1.1.4). Catalysed by secretory phospholipase A2: LOC118180694, LOC118184606, LOC118187540, LOC118195049, LOC118195051, LOC118195055, LOC118195056, LOC118195058, LOC118195082, LOC118197805, LOC118199112, LOC118201019, LOC118205685; cytosolic phospholipase A2: LOC118194069; calcium-independent phospholipase A2: iPLA2-VIA.
* Arachidonate <=> 14,15-EET. Arachidonate + Oxygen + NADPH + H+ <=> 14,15-EET + NADP+ + H2O (R07048, EC 1.14.14.1). Catalysed by cytochrome P450 family 2 subfamily B: 118179726, 118184819; cytochrome P450 family 2 subfamily J: 118180345, 118189454, 118190843, 118190848, 118202040, 118203101, 118206070.
* Arachidonate <=> 11,12-EET. Arachidonate + Oxygen + NADPH + H+ <=> 11,12-EET + NADP+ + H2O (R07050, EC 1.14.14.1). Catalysed by cytochrome P450 family 2 subfamily B: 118179726, 118184819; cytochrome P450 family 2 subfamily J: 118180345, 118189454, 118190843, 118190848, 118202040, 118203101, 118206070.
* Arachidonate <=> 8,9-EET. Arachidonate + Oxygen + NADPH + H+ <=> 8,9-EET + NADP+ + H2O (R07051, EC 1.14.14.1). Catalysed by cytochrome P450 family 2 subfamily B: 118179726, 118184819; cytochrome P450 family 2 subfamily J: 118180345, 118189454, 118190843, 118190848, 118202040, 118203101, 118206070.
* Arachidonate <=> 5,6-EET. Arachidonate + Oxygen + NADPH + H+ <=> 5,6-EET + NADP+ + H2O (R07052, EC 1.14.14.1). Catalysed by cytochrome P450 family 2 subfamily B: 118179726, 118184819; cytochrome P450 family 2 subfamily J: 118180345, 118189454, 118190843, 118190848, 118202040, 118203101, 118206070.
* Prostaglandin D2 <=> Prostaglandin H2. Prostaglandin H2 <=> Prostaglandin D2 (R02266, EC 5.3.99.2). Catalysed by prostaglandin-H2 D-isomerase: 118182011, 118182012, 118182013; prostaglandin-H2 D-isomerase / glutathione transferase: LOC118183747, LOC118188883.
* Thromboxane A2 <=> Prostaglandin H2. Prostaglandin H2 <=> Thromboxane A2 (R02268, EC 5.3.99.5). Catalysed by thromboxane-A synthase: 118188144, 118194578, 118196836, 118197729, 118198670, 118200841.
* Nicotinamide-beta-riboside <=> Nicotinamide D-ribonucleotide. Nicotinamide D-ribonucleotide + H2O <=> Nicotinamide-beta-riboside + Orthophosphate (R02323, EC 3.1.3.5). Catalysed by 5'-nucleotidase: LOC118192306, LOC118193941, Nt5b; 5'-nucleotidase: 118185606, 118191265, 118205111.
* Nicotinamide D-ribonucleotide <=> NAD+. NAD+ + H2O <=> AMP + Nicotinamide D-ribonucleotide (R00103, EC 3.6.1.9). Catalysed by ectonucleotide pyrophosphatase/phosphodiesterase family member 1/3: LOC118189209, LOC118192267.
* Nicotinamide D-ribonucleotide <=> NAD+. ATP + Nicotinamide D-ribonucleotide <=> Diphosphate + NAD+ (R00137, EC 2.7.7.1, 2.7.7.18). Catalysed by nicotinamide mononucleotide adenylyltransferase: Nmnat.
* Nicotinamide-beta-riboside <=> Nicotinamide D-ribonucleotide. ATP + Nicotinamide-beta-riboside <=> ADP + Nicotinamide D-ribonucleotide (R02324, EC 2.7.1.22). Catalysed by nicotinamide/nicotinate riboside kinase: 118185675.
* Bilirubin <=> Biliverdin. Bilirubin + NAD+ <=> Biliverdin + NADH + H+ (R02391, EC 1.3.1.24). Catalysed by biliverdin reductase / flavin reductase: 118193070.
* Bilirubin <=> Biliverdin. Bilirubin + NADP+ <=> Biliverdin + NADPH + H+ (R02393, EC 1.3.1.24). Catalysed by biliverdin reductase / flavin reductase: 118193070.
* Cysteamine <=> Hypotaurine. Cysteamine + Oxygen <=> Hypotaurine (R02467, EC 1.13.11.19). Catalysed by cysteamine dioxygenase: 118205214.
* Deoxycytidine <=> Deoxyuridine. Deoxycytidine + H2O <=> Deoxyuridine + Ammonia (R02485, EC 3.5.4.5). Catalysed by cytidine deaminase: 118200493.
* Deoxyuridine <=> dUMP. ATP + Deoxyuridine <=> ADP + dUMP (R02099, EC 2.7.1.21). Catalysed by thymidine kinase: 118194978.
* Deoxyuridine <=> dUMP. dUMP + H2O <=> Deoxyuridine + Orthophosphate (R02102, EC 3.1.3.5, 3.1.3.89). Catalysed by 5'-nucleotidase: LOC118192306, LOC118193941, Nt5b; 5'-deoxynucleotidase: 118199569; 5'-nucleotidase: 118185606, 118191265, 118205111.
* Deoxyuridine <=> Uracil. Deoxyuridine + Orthophosphate <=> Uracil + 2-Deoxy-D-ribose 1-phosphate (R02484, EC 2.4.2.3, 2.4.2.4). Catalysed by uridine phosphorylase: LOC118182496, LOC118196488; thymidine phosphorylase: 118188833.
* (R)-Lactaldehyde <=> Methylglyoxal. (R)-Lactaldehyde + NAD+ <=> Methylglyoxal + NADH + H+ (R02527, EC 1.1.1.79). Catalysed by glyoxylate/hydroxypyruvate reductase: LOC118183819, LOC118195579, LOC118199965, LOC118200866.
* Prostaglandin F2alpha <=> Prostaglandin E2. Prostaglandin F2alpha + NADP+ <=> Prostaglandin E2 + NADPH + H+ (R02581, EC 1.1.1.184, 1.1.1.189). Catalysed by carbonyl reductase 1: 118186353.
* Prostaglandin E2 <=> Prostaglandin H2. Prostaglandin H2 <=> Prostaglandin E2 (R02265, EC 5.3.99.3). Catalysed by microsomal prostaglandin-E synthase 2: Su(P) (118186894); cytosolic prostaglandin-E synthase: 118193409.
* N-Trimethyl-2-aminoethylphosphonate <=> CMP-N-trimethyl-2-aminoethylphosphonate. CTP + N-Trimethyl-2-aminoethylphosphonate <=> Diphosphate + CMP-N-trimethyl-2-aminoethylphosphonate (R02590, EC 2.7.7.15). Catalysed by choline-phosphate cytidylyltransferase: LOC118204317.
* CMP-N-trimethyl-2-aminoethylphosphonate <=> Diacylglyceryl-N-trimethyl-2-aminoethylphosphonate. CMP-N-trimethyl-2-aminoethylphosphonate + 1,2-Diacyl-sn-glycerol <=> CMP + Diacylglyceryl-N-trimethyl-2-aminoethylphosphonate (R04922, EC 2.7.8.2). Catalysed by choline/ethanolamine phosphotransferase: bbc, 118202313.
* beta-D-Fructose 2,6-bisphosphate <=> beta-D-Fructose 6-phosphate. beta-D-Fructose 2,6-bisphosphate + H2O <=> beta-D-Fructose 6-phosphate + Orthophosphate (R02731, EC 3.1.3.46). Catalysed by fructose-2,6-bisphosphatase: 118199690.
* beta-D-Fructose 6-phosphate <=> alpha-D-Glucose 6-phosphate. alpha-D-Glucose 6-phosphate <=> beta-D-Fructose 6-phosphate (R02740, EC 5.3.1.9). Catalysed by glucose-6-phosphate isomerase: Pgi.
* 2-Deoxy-D-ribose 1-phosphate <=> 2-Deoxy-D-ribose 5-phosphate (R02749, EC 5.4.2.7). Catalysed by phosphoglucomutase / phosphopentomutase: Pgm2a.
* 2-Deoxy-D-ribose 5-phosphate <=> D-Glyceraldehyde 3-phosphate. 2-Deoxy-D-ribose 5-phosphate <=> D-Glyceraldehyde 3-phosphate + Acetaldehyde (R01066, EC 4.1.2.4). Catalysed by deoxyribose-phosphate aldolase: 118181670.
* 2-Deoxy-D-ribose 5-phosphate <=> Deoxyribose. 2-Deoxy-D-ribose 5-phosphate + ADP <=> Deoxyribose + ATP (R02750, EC 2.7.1.15). Catalysed by ribokinase: 118187722.
* XTP <=> Xanthosine 5'-phosphate. XTP + H2O <=> Xanthosine 5'-phosphate + Diphosphate (R02720, EC 3.6.1.66). Catalysed by XTP/dITP diphosphohydrolase: 118185761.
* 5-Hydroxyindoleacetaldehyde <=> Serotonin. Serotonin + H2O + Oxygen <=> 5-Hydroxyindoleacetaldehyde + Ammonia + Hydrogen peroxide (R02908, EC 1.4.3.4). Catalysed by monoamine oxidase: 118189357, 118192864.
* Pantetheine <=> Pantetheine 4'-phosphate. ATP + Pantetheine <=> ADP + Pantetheine 4'-phosphate (R02971, EC 2.7.1.33). Catalysed by type II pantothenate kinase: 118184663, 118185252.
* Pantetheine <=> Pantothenate. Pantetheine + H2O <=> Pantothenate + Cysteamine (R02973, EC 3.5.1.92). Catalysed by pantetheine hydrolase: LOC118180521 (118180521), LOC118200208 (118200208).
* Leukotriene B4 <=> Leukotriene A4. Leukotriene A4 + H2O <=> Leukotriene B4 (R03057, EC 3.3.2.6). Catalysed by leukotriene-A4 hydrolase: LOC118183070 (118183070).
* Leukotriene A4 <=> 5(S)-HPETE. 5(S)-HPETE <=> Leukotriene A4 + H2O (R03058, EC 1.13.11.34). Catalysed by arachidonate 5-lipoxygenase: 118200660.
* 5(S)-HPETE <=> Arachidonate. Arachidonate + Oxygen <=> 5(S)-HPETE (R01595, EC 1.13.11.34). Catalysed by arachidonate 5-lipoxygenase: 118200660.
* 5(S)-HPETE <=> 5(S)-HETE. 2 Glutathione + 5(S)-HPETE <=> Glutathione disulfide + 5(S)-HETE + H2O (R07034, EC 1.11.1.12). Catalysed by phospholipid-hydroperoxide glutathione peroxidase: 118191819.
* 4-Trimethylammoniobutanal <=> 4-Trimethylammoniobutanoate. 4-Trimethylammoniobutanal + NAD+ + H2O <=> 4-Trimethylammoniobutanoate + NADH + H+ (R03283, EC 1.2.1.3, 1.2.1.47). Catalysed by aldehyde dehydrogenase (NAD+): Aldh, 118182038, 118182099, 118197567; aldehyde dehydrogenase family 9 member A1: LOC118198540; aldehyde dehydrogenase family 7 member A1: 118184817.
* 4-Trimethylammoniobutanoate <=> Carnitine. 4-Trimethylammoniobutanoate + 2-Oxoglutarate + Oxygen <=> Carnitine + Succinate + CO2 (R02397, EC 1.14.11.1). Catalysed by gamma-butyrobetaine dioxygenase: 118190047, 118201062.
* Protein lysine <=> Procollagen 5-hydroxy-L-lysine. Protein lysine + 2-Oxoglutarate + Oxygen <=> Procollagen 5-hydroxy-L-lysine + Succinate + CO2 (R03376, EC 1.14.11.4). Catalysed by lysyl hydroxylase/galactosyltransferase/glucosyltransferase: 118192558, LOC118196474 (118196474).
* Procollagen 5-hydroxy-L-lysine <=> 5-(D-Galactosyloxy)-L-lysine-procollagen. UDP-alpha-D-galactose + Procollagen 5-hydroxy-L-lysine <=> UDP + 5-(D-Galactosyloxy)-L-lysine-procollagen (R03380, EC 2.4.1.50). Catalysed by lysyl hydroxylase/galactosyltransferase/glucosyltransferase: 118192558, LOC118196474.
* L-Hydroxylysine <=> 5-Phosphooxy-L-lysine. GTP + L-Hydroxylysine <=> GDP + 5-Phosphooxy-L-lysine (R03378, EC 2.7.1.81). Catalysed by hydroxylysine kinase: 118196062, 118205416.
* 1D-myo-Inositol 3,4,5,6-tetrakisphosphate <=> 1D-myo-Inositol 1,3,4,5,6-pentakisphosphate. ATP + 1D-myo-Inositol 3,4,5,6-tetrakisphosphate <=> ADP + 1D-myo-Inositol 1,3,4,5,6-pentakisphosphate (R03479, EC 2.7.1.134). Catalysed by inositol-1,3,4-trisphosphate 5/6-kinase / inositol-tetrakisphosphate 1-kinase: LOC118187866.
* Phylloquinone <=> Vitamin K1 epoxide. Phylloquinone + Oxidized dithiothreitol + H2O <=> Vitamin K1 epoxide + Dithiothreitol (R03511, EC 1.17.4.4). Catalysed by vitamin-K-epoxide reductase (warfarin-sensitive): Vkor (118196454).
* Vitamin K1 epoxide <=> Phylloquinol. Gla protein + Vitamin K1 epoxide + H2O <=> Gla protein precursor + Phylloquinol + CO2 + Oxygen (R05144, EC 4.1.1.90). Catalysed by vitamin K-dependent gamma-carboxylase: GC (118182381).
* 2-Hydroxyglutarate <=> 2-Oxoglutarate. 2-Hydroxyglutarate + FAD <=> 2-Oxoglutarate + FADH2 (R03534, EC 1.1.99.2). Catalysed by 2-hydroxyglutarate dehydrogenase: L2HGDH (118195860).
* Carbamate <=> Carbamoyl phosphate. ATP + Carbamate <=> ADP + Carbamoyl phosphate (R01395, EC 6.3.5.5). Catalysed by carbamoyl-phosphate synthase / aspartate carbamoyltransferase / dihydroorotase: r.
* D-Allose 6-phosphate <=> D-Allulose 6-phosphate (R09030, EC 5.3.1.6). Catalysed by ribose 5-phosphate isomerase B: 118180678, 118192319.
* Hydrogen selenide <=> Selenophosphoric acid. ATP + Hydrogen selenide + H2O <=> AMP + Selenophosphoric acid + Orthophosphate (R03595, EC 2.7.9.3). Catalysed by selenide, water dikinase: 118180904, 118205272.
* Selenophosphoric acid <=> L-Selenocysteinyl-tRNA(Sec). O-Phosphoseryl-tRNA(Sec) + Selenophosphoric acid + H2O <=> L-Selenocysteinyl-tRNA(Sec) + 2 Orthophosphate (R08224, EC 2.9.1.2). Catalysed by O-phospho-L-seryl-tRNASec:L-selenocysteinyl-tRNA synthase: SecS (118187254).
* Linoleate <=> Phosphatidylcholine. Phosphatidylcholine + H2O <=> 1-Acyl-sn-glycero-3-phosphocholine + Linoleate (R07064, EC 3.1.1.4). Catalysed by secretory phospholipase A2: LOC118180694, LOC118184606, LOC118187540, LOC118195049, LOC118195051, LOC118195055, LOC118195056, LOC118195058, LOC118195082, LOC118197805, LOC118199112, LOC118201019, LOC118205685; cytosolic phospholipase A2: LOC118194069; calcium-independent phospholipase A2: iPLA2-VIA.
* Glutaminyl-tRNA <=> L-Glutamine. ATP + L-Glutamine + tRNA(Gln) <=> AMP + Diphosphate + Glutaminyl-tRNA (R03652, EC 6.1.1.18). Catalysed by glutaminyl-tRNA synthetase: GlnRS (118195890).
* 5,6-Dihydroxyindole <=> Indole-5,6-quinone. 2 5,6-Dihydroxyindole + Oxygen <=> 2 Indole-5,6-quinone + 2 H2O (R04884, EC 1.14.18.1). Catalysed by tyrosinase: 118205071.
* 2-Dehydro-3-deoxy-L-fuconate <=> L-Fuconate. L-Fuconate <=> 2-Dehydro-3-deoxy-L-fuconate + H2O (R03688, EC 4.2.1.68). Catalysed by L-fuconate dehydratase: 118185228.
* Aminoacetone <=> Methylglyoxal. Aminoacetone + H2O + Oxygen <=> Methylglyoxal + Ammonia + Hydrogen peroxide (R02529, EC 1.4.3.4). Catalysed by monoamine oxidase: 118189357, 118192864.

Name of this pathway: Metabolic pathways - Stegodyphus dumicola
KEGG pathway sdm01100
